A KEGG organism pathway
Organism: Rodentibacter caecimuris (Prokaryotes > Bacteria > other Gammaproteobacteria > Rodentibacter)
Projected from a reference pathway through KEGG orthologs, so not all of it need apply to this organism.

## Reaction sequence 1
(1) ADP => dADP. dADP + Thioredoxin disulfide + H2O <=> Thioredoxin + ADP (R02017, EC 1.17.4.1). Catalysed by ribonucleoside-diphosphate reductase alpha chain: nrdA (FEE42_03190); ribonucleoside-diphosphate reductase beta chain: nrdB (FEE42_03195).
(2) dADP <=> dATP. ATP + dADP <=> ADP + dATP (R01137, EC 2.7.4.6). Catalysed by nucleoside-diphosphate kinase: FEE42_11210.
(3) New starting compound: GDP => dGDP. dGDP + Thioredoxin disulfide + H2O <=> GDP + Thioredoxin (R02019, EC 1.17.4.1). Catalysed by ribonucleoside-diphosphate reductase alpha chain: nrdA; ribonucleoside-diphosphate reductase beta chain: nrdB.
(4) dGDP <=> dGTP. ATP + dGDP <=> ADP + dGTP (R01857, EC 2.7.4.6). Catalysed by nucleoside-diphosphate kinase: FEE42_11210.
(5) New starting compound: CDP => dCDP. dCDP + Thioredoxin disulfide + H2O <=> Thioredoxin + CDP (R02024, EC 1.17.4.1). Catalysed by ribonucleoside-diphosphate reductase alpha chain: nrdA; ribonucleoside-diphosphate reductase beta chain: nrdB.
(6) dCDP <=> dCTP. ATP + dCDP <=> ADP + dCTP (R02326, EC 2.7.4.6). Catalysed by nucleoside-diphosphate kinase: FEE42_11210.
(7) New starting compound: UDP <=> dUDP. dUDP + Thioredoxin disulfide + H2O <=> Thioredoxin + UDP (R02018, EC 1.17.4.1). Catalysed by ribonucleoside-diphosphate reductase alpha chain: nrdA; ribonucleoside-diphosphate reductase beta chain: nrdB.
(8) dUDP <=> dUTP. ATP + dUDP <=> ADP + dUTP (R02331, EC 2.7.4.6). Catalysed by nucleoside-diphosphate kinase: FEE42_11210.

## Reaction sequence 2
(1) UDP <=> dUDP. Reaction R02018 (nrdA, nrdB), as in step 7 of reaction sequence 1.
(2) dUDP <=> dUTP. Reaction R02331 (FEE42_11210), as in step 8 of reaction sequence 1.
(3) dUTP => dUMP. dUTP + H2O <=> dUMP + Diphosphate (R02100, EC 3.6.1.23). Catalysed by dUTP diphosphatase: FEE42_05735.
(4) dUMP => dTMP. dUMP + 5,10-Methylenetetrahydrofolate <=> Dihydrofolate + dTMP (R02101, EC 2.1.1.45). Catalysed by thymidylate synthase: FEE42_05845.
(5) dTMP => dTDP. ATP + dTMP <=> ADP + dTDP (R02094, EC 2.7.4.9). Catalysed by dTMP kinase: FEE42_08115.
(6) dTDP <=> dTTP. ATP + dTDP <=> ADP + dTTP (R02093, EC 2.7.4.6). Catalysed by nucleoside-diphosphate kinase: FEE42_11210.

## Reaction sequence 3
(1) IMP => Xanthosine 5'-phosphate. IMP + NAD+ + H2O <=> Xanthosine 5'-phosphate + NADH + H+ (R01130, EC 1.1.1.205). Catalysed by IMP dehydrogenase: guaB (FEE42_03515).
(2) Xanthosine 5'-phosphate => GMP. ATP + Xanthosine 5'-phosphate + Ammonia <=> AMP + Diphosphate + GMP (R01230, EC 6.3.5.2). Catalysed by GMP synthase (glutamine-hydrolysing): guaA (FEE42_03530). Alternatively: ATP + Xanthosine 5'-phosphate + L-Glutamine + H2O <=> AMP + Diphosphate + GMP + L-Glutamate (R01231, EC 6.3.5.2). Catalysed by GMP synthase (glutamine-hydrolysing): guaA.
(3) GMP <=> GDP. ATP + GMP <=> ADP + GDP (R00332, EC 2.7.4.8). Catalysed by guanylate kinase: FEE42_05430.
(4) GDP <=> GTP. ATP + GDP <=> ADP + GTP (R00330, EC 2.7.4.6). Catalysed by nucleoside-diphosphate kinase: FEE42_11210.

## Reaction sequence 4
(1) UMP <=> UDP. ATP + UMP <=> ADP + UDP (R00158, EC 2.7.4.22). Catalysed by uridylate kinase: pyrH (FEE42_06365).
(2) UDP <=> UTP. ATP + UDP <=> ADP + UTP (R00156, EC 2.7.4.6). Catalysed by nucleoside-diphosphate kinase: FEE42_11210.
(3) UTP => CTP. ATP + UTP + Ammonia <=> ADP + Orthophosphate + CTP (R00571, EC 6.3.4.2). Catalysed by CTP synthase: pyrG (FEE42_05625). Alternatively: ATP + UTP + L-Glutamine + H2O <=> ADP + Orthophosphate + CTP + L-Glutamate (R00573, EC 6.3.4.2). Catalysed by CTP synthase: pyrG.
(4) CTP <=> CDP. ATP + CDP <=> ADP + CTP (R00570, EC 2.7.4.6). Catalysed by nucleoside-diphosphate kinase: FEE42_11210.

## Reaction sequence 5
(1) IMP => N6-(1,2-Dicarboxyethyl)-AMP. GTP + IMP + L-Aspartate <=> GDP + Orthophosphate + N6-(1,2-Dicarboxyethyl)-AMP (R01135, EC 6.3.4.4). Catalysed by adenylosuccinate synthase: purA (FEE42_00460).
(2) N6-(1,2-Dicarboxyethyl)-AMP => AMP. N6-(1,2-Dicarboxyethyl)-AMP <=> Fumarate + AMP (R01083, EC 4.3.2.2). Catalysed by adenylosuccinate lyase: purB (FEE42_09335).
(3) AMP <=> ADP. ATP + AMP <=> 2 ADP (R00127, EC 2.7.4.3). Catalysed by adenylate kinase: FEE42_10885.
(4) ADP <=> ATP. ATP + NDP <=> ADP + Nucleoside triphosphate (R00331, EC 2.7.4.6). Catalysed by nucleoside-diphosphate kinase: FEE42_11210.

## Reaction sequence 6 (genes listed for only part of it)
(1) AMP => IMP. Reaction R00181. No gene is listed for this step.
(2) IMP => Inosine. IMP + H2O <=> Inosine + Orthophosphate (R01126, EC 3.1.3.5). Catalysed by 5'/3'-nucleotidase: surE (FEE42_07710); 5'-nucleotidase / UDP-sugar diphosphatase: FEE42_11770.
(3) From the substrate of step 1: AMP => Adenosine. AMP + H2O <=> Adenosine + Orthophosphate (R00183, EC 3.1.3.5). Catalysed by 5'/3'-nucleotidase: surE; 5'-nucleotidase / UDP-sugar diphosphatase: FEE42_11770.
(4) Adenosine => Inosine. Adenosine + H2O <=> Inosine + Ammonia (R01560, EC 3.5.4.4). Catalysed by adenosine deaminase: add (FEE42_02400); purine-nucleoside/S-methyl-5'-thioadenosine phosphorylase / adenosine deaminase: pgeF (FEE42_06250).
(5) Inosine <=> Hypoxanthine. Inosine + Orthophosphate <=> Hypoxanthine + alpha-D-Ribose 1-phosphate (R01863, EC 2.4.2.1). Catalysed by purine-nucleoside phosphorylase: deoD (FEE42_07650); purine-nucleoside/S-methyl-5'-thioadenosine phosphorylase / adenosine deaminase: pgeF.
(6) Hypoxanthine => Xanthine. Reaction R01768 or R01769. No gene is listed for this step.
(7) Xanthine => Urate. Reaction R02103 or R02107. No gene is listed for this step.

## Reaction sequence 7 (genes listed for only part of it)
(1) GMP => Guanosine. GMP + H2O <=> Guanosine + Orthophosphate (R01227, EC 3.1.3.5). Catalysed by 5'/3'-nucleotidase: surE; 5'-nucleotidase / UDP-sugar diphosphatase: FEE42_11770.
(2) Guanosine <=> Guanine. Guanosine + Orthophosphate <=> Guanine + alpha-D-Ribose 1-phosphate (R02147, EC 2.4.2.1). Catalysed by purine-nucleoside phosphorylase: deoD; purine-nucleoside/S-methyl-5'-thioadenosine phosphorylase / adenosine deaminase: pgeF.
(3) Guanine => Xanthine. Reaction R01676. No gene is listed for this step.
(4) Xanthine => Urate. Reaction R02103 or R02107. No gene is listed for this step.

## Further reactions
Adenine <=> AMP. AMP + Diphosphate <=> Adenine + 5-Phospho-alpha-D-ribose 1-diphosphate (R00190, EC 2.4.2.7). Catalysed by adenine phosphoribosyltransferase: FEE42_00075.
Hypoxanthine => IMP. IMP + Diphosphate <=> Hypoxanthine + 5-Phospho-alpha-D-ribose 1-diphosphate (R01132, EC 2.4.2.8). Catalysed by hypoxanthine phosphoribosyltransferase: hpt (FEE42_03265).
dGTP => Deoxyguanosine. dGTP + H2O <=> Deoxyguanosine + Triphosphate (R01856, EC 3.1.5.1). Catalysed by dGTPase: FEE42_02035.
dGMP => Deoxyguanosine. dGMP + H2O <=> Deoxyguanosine + Orthophosphate (R01968, EC 3.1.3.5, 3.1.3.89). Catalysed by 5'/3'-nucleotidase: surE; 5'-deoxynucleotidase: FEE42_00295; 5'-nucleotidase / UDP-sugar diphosphatase: FEE42_11770.
Deoxyguanosine <=> Guanine. Deoxyguanosine + Orthophosphate <=> Guanine + 2-Deoxy-D-ribose 1-phosphate (R01969, EC 2.4.2.1). Catalysed by purine-nucleoside phosphorylase: deoD.
Guanine => GMP. GMP + Diphosphate <=> Guanine + 5-Phospho-alpha-D-ribose 1-diphosphate (R01229, EC 2.4.2.22, 2.4.2.8). Catalysed by hypoxanthine phosphoribosyltransferase: hpt; xanthine phosphoribosyltransferase: FEE42_07820.
dGMP <=> dGDP. ATP + dGMP <=> ADP + dGDP (R02090, EC 2.7.4.8). Catalysed by guanylate kinase: FEE42_05430.
Uracil => UMP. UMP + Diphosphate <=> Uracil + 5-Phospho-alpha-D-ribose 1-diphosphate (R00966, EC 2.4.2.9). Catalysed by uracil phosphoribosyltransferase: FEE42_05485; pyrimidine operon attenuation protein / uracil phosphoribosyltransferase: pyrR (FEE42_08130).
UMP => Uridine. UMP + H2O <=> Uridine + Orthophosphate (R00963, EC 3.1.3.5). Catalysed by 5'/3'-nucleotidase: surE; 5'-nucleotidase / UDP-sugar diphosphatase: FEE42_11770.
Uridine => UMP. ATP + Uridine <=> ADP + UMP (R00964, EC 2.7.1.48). Catalysed by uridine kinase: FEE42_11575.
Uridine => UMP. GTP + Uridine <=> GDP + UMP (R00968, EC 2.7.1.48). Catalysed by uridine kinase: FEE42_11575.
Uridine <=> Uracil. Uridine + Orthophosphate <=> Uracil + alpha-D-Ribose 1-phosphate (R01876, EC 2.4.2.3). Catalysed by uridine phosphorylase: FEE42_08560.
CMP => Cytidine. CMP + H2O <=> Cytidine + Orthophosphate (R00511, EC 3.1.3.5). Catalysed by 5'/3'-nucleotidase: surE; 5'-nucleotidase / UDP-sugar diphosphatase: FEE42_11770.
Cytidine => CMP. ATP + Cytidine <=> ADP + CMP (R00513, EC 2.7.1.48). Catalysed by uridine kinase: FEE42_11575.
CMP <=> CDP. ATP + CMP <=> ADP + CDP (R00512, EC 2.7.4.25). Catalysed by CMP/dCMP kinase: FEE42_02955.
Cytidine => CMP. GTP + Cytidine <=> GDP + CMP (R00517, EC 2.7.1.48). Catalysed by uridine kinase: FEE42_11575.
Cytidine => Uridine. Cytidine + H2O <=> Uridine + Ammonia (R01878, EC 3.5.4.5). Catalysed by cytidine deaminase: cdd (FEE42_02625).
dUMP => dUDP. ATP + dUMP <=> ADP + dUDP (R02098, EC 2.7.4.9). Catalysed by dTMP kinase: FEE42_08115.
dUMP => Deoxyuridine. dUMP + H2O <=> Deoxyuridine + Orthophosphate (R02102, EC 3.1.3.5, 3.1.3.89). Catalysed by 5'/3'-nucleotidase: surE; 5'-deoxynucleotidase: FEE42_00295; 5'-nucleotidase / UDP-sugar diphosphatase: FEE42_11770.
Deoxyuridine => dUMP. ATP + Deoxyuridine <=> ADP + dUMP (R02099, EC 2.7.1.21). Catalysed by thymidine kinase: FEE42_06430.
dCMP => Deoxycytidine. dCMP + H2O <=> Deoxycytidine + Orthophosphate (R01664, EC 3.1.3.5, 3.1.3.89). Catalysed by 5'/3'-nucleotidase: surE; 5'-deoxynucleotidase: FEE42_00295; 5'-nucleotidase / UDP-sugar diphosphatase: FEE42_11770.
dCMP <=> dCDP. ATP + dCMP <=> ADP + dCDP (R01665, EC 2.7.4.25). Catalysed by CMP/dCMP kinase: FEE42_02955.
Deoxycytidine => Deoxyuridine. Deoxycytidine + H2O <=> Deoxyuridine + Ammonia (R02485, EC 3.5.4.5). Catalysed by cytidine deaminase: cdd.
dCTP => dUTP. dCTP + H2O <=> dUTP + Ammonia (R02325, EC 3.5.4.13). Catalysed by dCTP deaminase: FEE42_11570.
dTMP => Thymidine. dTMP + H2O <=> Thymidine + Orthophosphate (R01569, EC 3.1.3.5, 3.1.3.89). Catalysed by 5'/3'-nucleotidase: surE; 5'-deoxynucleotidase: FEE42_00295; 5'-nucleotidase / UDP-sugar diphosphatase: FEE42_11770.
Thymidine => dTMP. ATP + Thymidine <=> ADP + dTMP (R01567, EC 2.7.1.21). Catalysed by thymidine kinase: FEE42_06430.
dTTP => dTMP. dTTP + H2O <=> dTMP + Diphosphate (R11323, EC 3.6.1.9). Catalysed by nucleoside triphosphate diphosphatase: mazG (FEE42_07465).
Adenosine <=> Adenine. Adenosine + Orthophosphate <=> Adenine + alpha-D-Ribose 1-phosphate (R01561, EC 2.4.2.1). Catalysed by purine-nucleoside phosphorylase: deoD; purine-nucleoside/S-methyl-5'-thioadenosine phosphorylase / adenosine deaminase: pgeF.
Xanthine => Xanthosine 5'-phosphate. Xanthosine 5'-phosphate + Diphosphate <=> Xanthine + 5-Phospho-alpha-D-ribose 1-diphosphate (R02142, EC 2.4.2.22, 2.4.2.8). Catalysed by hypoxanthine phosphoribosyltransferase: hpt; xanthine phosphoribosyltransferase: FEE42_07820.
Xanthosine 5'-phosphate => Xanthosine. Xanthosine 5'-phosphate + H2O <=> Xanthosine + Orthophosphate (R02719, EC 3.1.3.5). Catalysed by 5'/3'-nucleotidase: surE; 5'-nucleotidase / UDP-sugar diphosphatase: FEE42_11770.
Xanthosine <=> Xanthine. Xanthosine + Orthophosphate <=> Xanthine + alpha-D-Ribose 1-phosphate (R02297, EC 2.4.2.1). Catalysed by purine-nucleoside phosphorylase: deoD.
ATP => AMP. ATP + H2O <=> AMP + Diphosphate (R00087, EC 3.6.1.9). Catalysed by nucleoside triphosphate diphosphatase: mazG.
ATP => dATP. ATP + Formate <=> dATP + CO2 + H2O (R11634, EC 1.1.98.6). Catalysed by ribonucleoside-triphosphate reductase (formate): nrdD (FEE42_11595).
GTP => GMP. GTP + H2O <=> GMP + Diphosphate (R00426, EC 3.6.1.9). Catalysed by nucleoside triphosphate diphosphatase: mazG.
GTP => dGTP. GTP + Formate <=> dGTP + CO2 + H2O (R11633, EC 1.1.98.6). Catalysed by ribonucleoside-triphosphate reductase (formate): nrdD.
UTP => UMP. UTP + H2O <=> UMP + Diphosphate (R00662, EC 3.6.1.9). Catalysed by nucleoside triphosphate diphosphatase: mazG.
UTP => dUTP. UTP + Formate <=> dUTP + CO2 + H2O (R11635, EC 1.1.98.6). Catalysed by ribonucleoside-triphosphate reductase (formate): nrdD.
CTP => CMP. CTP + H2O <=> CMP + Diphosphate (R00515, EC 3.6.1.9). Catalysed by nucleoside triphosphate diphosphatase: mazG.
CTP => dCTP. CTP + Formate <=> dCTP + CO2 + H2O (R11636, EC 1.1.98.6). Catalysed by ribonucleoside-triphosphate reductase (formate): nrdD.
XTP => Xanthosine 5'-phosphate. XTP + H2O <=> Xanthosine 5'-phosphate + Diphosphate (R02720, EC 3.6.1.66). Catalysed by XTP/dITP diphosphohydrolase: FEE42_09700.
dIDP <=> dITP. ATP + dIDP <=> ADP + dITP (R03530, EC 2.7.4.6). Catalysed by nucleoside-diphosphate kinase: FEE42_11210.
dITP => 2'-Deoxyinosine 5'-phosphate. dITP + H2O <=> 2'-Deoxyinosine 5'-phosphate + Diphosphate (R03531, EC 3.6.1.66). Catalysed by XTP/dITP diphosphohydrolase: FEE42_09700.
2'-Deoxyinosine 5'-phosphate => Deoxyinosine. 2'-Deoxyinosine 5'-phosphate + H2O <=> Deoxyinosine + Orthophosphate (R12958, EC 3.1.3.5, 3.1.3.89). Catalysed by 5'/3'-nucleotidase: surE; 5'-deoxynucleotidase: FEE42_00295; 5'-nucleotidase / UDP-sugar diphosphatase: FEE42_11770.
Deoxyinosine <=> Hypoxanthine. Deoxyinosine + Orthophosphate <=> Hypoxanthine + 2-Deoxy-D-ribose 1-phosphate (R02748, EC 2.4.2.1). Catalysed by purine-nucleoside phosphorylase: deoD.
IDP <=> ITP. ATP + IDP <=> ADP + ITP (R00722, EC 2.7.4.6). Catalysed by nucleoside-diphosphate kinase: FEE42_11210.
dAMP <=> dADP. ATP + dAMP <=> ADP + dADP (R01547, EC 2.7.4.3). Catalysed by adenylate kinase: FEE42_10885.
dAMP => Deoxyadenosine. dAMP + H2O <=> Deoxyadenosine + Orthophosphate (R02088, EC 3.1.3.5, 3.1.3.89). Catalysed by 5'/3'-nucleotidase: surE; 5'-deoxynucleotidase: FEE42_00295; 5'-nucleotidase / UDP-sugar diphosphatase: FEE42_11770.
Deoxyadenosine => Deoxyinosine. Deoxyadenosine + H2O <=> Deoxyinosine + Ammonia (R02556, EC 3.5.4.4). Catalysed by adenosine deaminase: add.
Deoxyadenosine <=> Adenine. Deoxyadenosine + Orthophosphate <=> Adenine + 2-Deoxy-D-ribose 1-phosphate (R02557, EC 2.4.2.1). Catalysed by purine-nucleoside phosphorylase: deoD.

Name of this pathway: Nucleotide metabolism - Rodentibacter caecimuris
KEGG pathway rhey01232
Class: Pathway map

## Modules complete in this genome
Adenine ribonucleotide biosynthesis, IMP => ADP,ATP (M00049)
Guanine ribonucleotide biosynthesis, IMP => GDP,GTP (M00050)
Pyrimidine ribonucleotide biosynthesis, UMP => UDP/UTP,CDP/CTP (M00052)
Deoxyribonucleotide biosynthesis, ADP/GDP/CDP/UDP => dATP/dGTP/dCTP/dUTP (M00053)
Pyrimidine deoxyribonucleotide biosynthesis, UDP => dTTP (M00938)
